Carnitine shuttle (endoplasmic reticular) in Homo sapiens
Subsystem of blankName (saracardoso/Metabolic_Models), a genome-scale metabolic model of Homo sapiens. It holds 131 reactions and 7 genes.

1. MAR02780, EC 2.3.1.7
   CoA + O-acetylcarnitine <=> acetyl-CoA + L-carnitine  (endoplasmic reticulum)
   Genes: CRAT
   Evidence: PMID 14598172, 2351134, 6361812, 8132483

2. MAR02778
   L-carnitine [cytosol] + O-acetylcarnitine [endoplasmic reticulum] <=> L-carnitine [endoplasmic reticulum] + O-acetylcarnitine [cytosol]
   Genes: SLC22A5
   Evidence: PMID 14598172, 18406340, 6361812, 8132483, 1735445, 1988962, 2351134, 2355017, 7892212

3. MAR02783
   L-carnitine [cytosol] + malonyl-carnitin [endoplasmic reticulum] <=> L-carnitine [endoplasmic reticulum] + malonyl-carnitin [cytosol]
   Genes: SLC25A20 or SLC25A29
   Evidence: PMID 14598172, 18406340, 6361812, 8132483, 1735445, 1988962, 2351134, 2355017, 7892212

4. MAR02785, EC 2.3.1.7
   CoA + malonyl-carnitin <=> L-carnitine + malonyl-CoA  (endoplasmic reticulum)
   Genes: CRAT
   Evidence: PMID 1735445, 1988962, 2355017, 6361812, 7892212

5. MAR02787
   dodecanoylcarnitine [endoplasmic reticulum] + L-carnitine [cytosol] <=> dodecanoylcarnitine [cytosol] + L-carnitine [endoplasmic reticulum]
   Genes: SLC22A5

6. MAR02788, EC 2.3.1.7
   CoA + dodecanoylcarnitine <=> lauroyl-CoA + L-carnitine  (endoplasmic reticulum)
   Genes: CRAT

7. MAR02789
   L-carnitine [cytosol] + tridecanoylcarnitine [endoplasmic reticulum] <=> L-carnitine [endoplasmic reticulum] + tridecanoylcarnitine [cytosol]
   Genes: SLC22A5

8. MAR02790, EC 2.3.1.7
   CoA + tridecanoylcarnitine <=> L-carnitine + tridecanoyl-CoA  (endoplasmic reticulum)
   Genes: CRAT

9. MAR02791
   L-carnitine [cytosol] + tetradecanoylcarnitine [endoplasmic reticulum] <=> L-carnitine [endoplasmic reticulum] + tetradecanoylcarnitine [cytosol]
   Genes: SLC22A5

10. MAR02792, EC 2.3.1.7
   CoA + tetradecanoylcarnitine <=> L-carnitine + myristoyl-CoA  (endoplasmic reticulum)
   Genes: CRAT

11. MAR02793
   L-carnitine [cytosol] + tetradecenoylcarnitine(5) [endoplasmic reticulum] <=> L-carnitine [endoplasmic reticulum] + tetradecenoylcarnitine(5) [cytosol]
   Genes: SLC22A5

12. MAR02794, EC 2.3.1.7
   (9E)-tetradecenoyl-CoA + L-carnitine <=> CoA + tetradecenoylcarnitine(5)  (endoplasmic reticulum)
   Genes: CRAT

13. MAR02795
   L-carnitine [cytosol] + tetradecenoylcarnitine(7) [endoplasmic reticulum] <=> L-carnitine [endoplasmic reticulum] + tetradecenoylcarnitine(7) [cytosol]
   Genes: SLC22A5

14. MAR02796, EC 2.3.1.7
   (7Z)-tetradecenoyl-CoA + L-carnitine <=> CoA + tetradecenoylcarnitine(7)  (endoplasmic reticulum)
   Genes: CRAT

15. MAR02797
   L-carnitine [cytosol] + tetradecenoylcarnitine(9) [endoplasmic reticulum] <=> L-carnitine [endoplasmic reticulum] + tetradecenoylcarnitine(9) [cytosol]
   Genes: SLC22A5

16. MAR02798, EC 2.3.1.7
   5-tetradecenoyl-CoA + L-carnitine <=> CoA + tetradecenoylcarnitine(9)  (endoplasmic reticulum)
   Genes: CRAT

17. MAR02799
   L-carnitine [cytosol] + pentadecanoylcarnitine [endoplasmic reticulum] <=> L-carnitine [endoplasmic reticulum] + pentadecanoylcarnitine [cytosol]
   Genes: SLC22A5

18. MAR02800, EC 2.3.1.7
   CoA + pentadecanoylcarnitine <=> L-carnitine + pentadecanoyl-CoA  (endoplasmic reticulum)
   Genes: CRAT

19. MAR02801
   L-carnitine [cytosol] + L-palmitoylcarnitine [endoplasmic reticulum] <=> L-carnitine [endoplasmic reticulum] + L-palmitoylcarnitine [cytosol]
   Genes: SLC22A5
   Evidence: PMID 14598172, 18406340, 6361812, 8132483, 1735445, 1988962, 2351134, 2355017, 7892212, 9399886

20. MAR02803, EC 2.3.1.7
   CoA + L-palmitoylcarnitine <=> L-carnitine + palmitoyl-CoA  (endoplasmic reticulum)
   Genes: CRAT
   Evidence: PMID 1735445, 1988962, 2355017, 6361812, 7892212, 7711730

21. MAR02805
   hexadecenoylcarnitine(9) [endoplasmic reticulum] + L-carnitine [cytosol] <=> hexadecenoylcarnitine(9) [cytosol] + L-carnitine [endoplasmic reticulum]
   Genes: SLC22A5

22. MAR02806, EC 2.3.1.7
   7-hexadecenoyl-CoA + L-carnitine <=> CoA + hexadecenoylcarnitine(9)  (endoplasmic reticulum)
   Genes: CRAT

23. MAR02807
   L-carnitine [cytosol] + palmitoleoyl-carnitine [endoplasmic reticulum] <=> L-carnitine [endoplasmic reticulum] + palmitoleoyl-carnitine [cytosol]
   Genes: SLC22A5
   Evidence: PMID 14598172, 18406340, 6361812, 8132483, 1735445, 1988962, 2351134, 2355017, 7892212

24. MAR02809, EC 2.3.1.7
   CoA + palmitoleoyl-carnitine <=> L-carnitine + palmitoleoyl-CoA  (endoplasmic reticulum)
   Genes: CRAT
   Evidence: PMID 1735445, 1988962, 2355017, 6361812, 7892212

25. MAR02811
   heptadecanoylcarnitine [endoplasmic reticulum] + L-carnitine [cytosol] <=> heptadecanoylcarnitine [cytosol] + L-carnitine [endoplasmic reticulum]
   Genes: SLC22A5

26. MAR02812, EC 2.3.1.7
   CoA + heptadecanoylcarnitine <=> heptadecanoyl-CoA + L-carnitine  (endoplasmic reticulum)
   Genes: CRAT

27. MAR02813
   heptadecenoylcarnitine(7) [endoplasmic reticulum] + L-carnitine [cytosol] <=> heptadecenoylcarnitine(7) [cytosol] + L-carnitine [endoplasmic reticulum]
   Genes: SLC22A5

28. MAR02814, EC 2.3.1.7
   (10Z)-heptadecenoyl-CoA + L-carnitine <=> CoA + heptadecenoylcarnitine(7)  (endoplasmic reticulum)
   Genes: CRAT

29. MAR02815
   heptadecenoylcarnitine(8) [endoplasmic reticulum] + L-carnitine [cytosol] <=> heptadecenoylcarnitine(8) [cytosol] + L-carnitine [endoplasmic reticulum]
   Genes: SLC22A5

30. MAR02816, EC 2.3.1.7
   9-heptadecenoyl-CoA + L-carnitine <=> CoA + heptadecenoylcarnitine(8)  (endoplasmic reticulum)
   Genes: CRAT

31. MAR02817
   L-carnitine [cytosol] + stearoylcarnitine [endoplasmic reticulum] <=> L-carnitine [endoplasmic reticulum] + stearoylcarnitine [cytosol]
   Genes: SLC22A5

32. MAR02819, EC 2.3.1.7
   CoA + stearoylcarnitine <=> L-carnitine + stearoyl-CoA  (endoplasmic reticulum)
   Genes: CRAT

33. MAR02821
   L-carnitine [cytosol] + octadecenoylcarnitine(5) [endoplasmic reticulum] <=> L-carnitine [endoplasmic reticulum] + octadecenoylcarnitine(5) [cytosol]
   Genes: SLC22A5

34. MAR02822, EC 2.3.1.7
   (13Z)-octadecenoyl-CoA + L-carnitine <=> CoA + octadecenoylcarnitine(5)  (endoplasmic reticulum)
   Genes: CRAT

35. MAR02823
   L-carnitine [cytosol] + octadecenoylcarnitine(7) [endoplasmic reticulum] <=> L-carnitine [endoplasmic reticulum] + octadecenoylcarnitine(7) [cytosol]
   Genes: SLC22A5

36. MAR02824, EC 2.3.1.7
   CoA + octadecenoylcarnitine(7) <=> cis-vaccenoyl-CoA + L-carnitine  (endoplasmic reticulum)
   Genes: CRAT

37. MAR02825
   L-carnitine [endoplasmic reticulum] + L-oleoylcarnitine [cytosol] => L-carnitine [cytosol] + L-oleoylcarnitine [endoplasmic reticulum]
   Genes: SLC22A5
   Evidence: PMID 14598172, 18406340, 6361812, 8132483, 1735445, 1988962, 2351134, 2355017, 7892212

38. MAR02831
   L-carnitine [cytosol] + octadecenoylcarnitine(11) [endoplasmic reticulum] <=> L-carnitine [endoplasmic reticulum] + octadecenoylcarnitine(11) [cytosol]
   Genes: SLC22A5

39. MAR02827, EC 2.3.1.7
   CoA + L-oleoylcarnitine <=> L-carnitine + oleoyl-CoA  (endoplasmic reticulum)
   Genes: CRAT
   Evidence: PMID 1735445, 1988962, 2355017, 6361812, 7892212

40. MAR02829
   (9E)-octadecenoylcarnitine [cytosol] + L-carnitine [endoplasmic reticulum] => (9E)-octadecenoylcarnitine [endoplasmic reticulum] + L-carnitine [cytosol]
   Genes: SLC22A5

41. MAR02830, EC 2.3.1.7
   (9E)-octadecenoylcarnitine + CoA => (9E)-octadecenoyl-CoA + L-carnitine  (endoplasmic reticulum)
   Genes: CRAT

42. MAR02832, EC 2.3.1.7
   (7Z)-octadecenoyl-CoA + L-carnitine <=> CoA + octadecenoylcarnitine(11)  (endoplasmic reticulum)
   Genes: CRAT

43. MAR02833
   (6Z,9Z)-octadecadienoylcarnitine [cytosol] + L-carnitine [endoplasmic reticulum] => (6Z,9Z)-octadecadienoylcarnitine [endoplasmic reticulum] + L-carnitine [cytosol]
   Genes: SLC22A5

44. MAR02834, EC 2.3.1.7
   (6Z,9Z)-octadecadienoylcarnitine + CoA => (6Z,9Z)-octadecadienoyl-CoA + L-carnitine  (endoplasmic reticulum)
   Genes: CRAT

45. MAR02835
   L-carnitine [cytosol] + nonadecanoylcarnitine [endoplasmic reticulum] <=> L-carnitine [endoplasmic reticulum] + nonadecanoylcarnitine [cytosol]
   Genes: SLC22A5

46. MAR02836, EC 2.3.1.7
   CoA + nonadecanoylcarnitine <=> L-carnitine + nonadecanoyl-CoA  (endoplasmic reticulum)
   Genes: CRAT

47. MAR02837
   eicosanoylcarnitine [endoplasmic reticulum] + L-carnitine [cytosol] <=> eicosanoylcarnitine [cytosol] + L-carnitine [endoplasmic reticulum]
   Genes: SLC22A5

48. MAR02838, EC 2.3.1.7
   CoA + eicosanoylcarnitine <=> eicosanoyl-CoA + L-carnitine  (endoplasmic reticulum)
   Genes: CRAT

49. MAR02839
   eicosenoylcarnitine(9) [endoplasmic reticulum] + L-carnitine [cytosol] <=> eicosenoylcarnitine(9) [cytosol] + L-carnitine [endoplasmic reticulum]
   Genes: SLC22A5

50. MAR02840, EC 2.3.1.7
   (11Z)-eicosenoyl-CoA + L-carnitine <=> CoA + eicosenoylcarnitine(9)  (endoplasmic reticulum)
   Genes: CRAT

51. MAR02841
   eicosenoylcarnitine(11) [endoplasmic reticulum] + L-carnitine [cytosol] <=> eicosenoylcarnitine(11) [cytosol] + L-carnitine [endoplasmic reticulum]
   Genes: SLC22A5

52. MAR02842, EC 2.3.1.7
   9-eicosenoyl-CoA + L-carnitine <=> CoA + eicosenoylcarnitine(11)  (endoplasmic reticulum)
   Genes: CRAT

53. MAR02843
   eicosenoylcarnitine(7) [endoplasmic reticulum] + L-carnitine [cytosol] <=> eicosenoylcarnitine(7) [cytosol] + L-carnitine [endoplasmic reticulum]
   Genes: SLC22A5

54. MAR02844, EC 2.3.1.7
   (13Z)-eicosenoyl-CoA + L-carnitine <=> CoA + eicosenoylcarnitine(7)  (endoplasmic reticulum)
   Genes: CRAT

55. MAR02845
   (8Z,11Z)-eicosadienoylcarnitine [cytosol] + L-carnitine [endoplasmic reticulum] <=> (8Z,11Z)-eicosadienoylcarnitine [endoplasmic reticulum] + L-carnitine [cytosol]
   Genes: SLC22A5

56. MAR02846, EC 2.3.1.7
   (8Z,11Z)-eicosadienoyl-CoA + L-carnitine <=> (8Z,11Z)-eicosadienoylcarnitine + CoA  (endoplasmic reticulum)
   Genes: CRAT

57. MAR02847
   (5Z,8Z,11Z)-eicosatrienoylcarnitine [cytosol] + L-carnitine [endoplasmic reticulum] <=> (5Z,8Z,11Z)-eicosatrienoylcarnitine [endoplasmic reticulum] + L-carnitine [cytosol]
   Genes: SLC22A5

58. MAR02848, EC 2.3.1.7
   (5Z,8Z,11Z)-eicosatrienoyl-CoA + L-carnitine <=> (5Z,8Z,11Z)-eicosatrienoylcarnitine + CoA  (endoplasmic reticulum)
   Genes: CRAT

59. MAR02849
   heneicosanoylcarnitine [endoplasmic reticulum] + L-carnitine [cytosol] <=> heneicosanoylcarnitine [cytosol] + L-carnitine [endoplasmic reticulum]
   Genes: SLC22A5

60. MAR02850, EC 2.3.1.7
   CoA + heneicosanoylcarnitine <=> heneicosanoyl-CoA + L-carnitine  (endoplasmic reticulum)
   Genes: CRAT

61. MAR02851
   docosanoylcarnitine [endoplasmic reticulum] + L-carnitine [cytosol] <=> docosanoylcarnitine [cytosol] + L-carnitine [endoplasmic reticulum]
   Genes: SLC22A5

62. MAR02852, EC 2.3.1.7
   CoA + docosanoylcarnitine <=> docosanoyl-CoA + L-carnitine  (endoplasmic reticulum)
   Genes: CRAT

63. MAR02853
   docosenoylcarnitine [endoplasmic reticulum] + L-carnitine [cytosol] <=> docosenoylcarnitine [cytosol] + L-carnitine [endoplasmic reticulum]
   Genes: SLC22A5

64. MAR02854, EC 2.3.1.7
   (13Z)-docosenoyl-CoA + L-carnitine <=> CoA + docosenoylcarnitine  (endoplasmic reticulum)
   Genes: CRAT

65. MAR02855
   docosenoylcarnitine(11) [endoplasmic reticulum] + L-carnitine [cytosol] <=> docosenoylcarnitine(11) [cytosol] + L-carnitine [endoplasmic reticulum]
   Genes: SLC22A5

66. MAR02856, EC 2.3.1.7
   (11Z)-docosenoyl-CoA + L-carnitine <=> CoA + docosenoylcarnitine(11)  (endoplasmic reticulum)
   Genes: CRAT

67. MAR02857
   L-carnitine [cytosol] + octadecatrienoylcarnitine [endoplasmic reticulum] <=> L-carnitine [endoplasmic reticulum] + octadecatrienoylcarnitine [cytosol]
   Genes: SLC22A5

68. MAR02859, EC 2.3.1.7
   CoA + octadecatrienoylcarnitine <=> L-carnitine + linolenoyl-CoA  (endoplasmic reticulum)
   Genes: CRAT

69. MAR02861
   (6Z,9Z,12Z,15Z)-octadecatetraenoylcarnitine [cytosol] + L-carnitine [endoplasmic reticulum] <=> (6Z,9Z,12Z,15Z)-octadecatetraenoylcarnitine [endoplasmic reticulum] + L-carnitine [cytosol]
   Genes: SLC22A5

70. MAR02862, EC 2.3.1.7
   (6Z,9Z,12Z,15Z)-octadecatetraenoyl-CoA + L-carnitine <=> (6Z,9Z,12Z,15Z)-octadecatetraenoylcarnitine + CoA  (endoplasmic reticulum)
   Genes: CRAT

71. MAR02863
   (8Z,11Z,14Z,17Z)-eicosatetraenoylcarnitine [cytosol] + L-carnitine [endoplasmic reticulum] <=> (8Z,11Z,14Z,17Z)-eicosatetraenoylcarnitine [endoplasmic reticulum] + L-carnitine [cytosol]
   Genes: SLC22A5

72. MAR02864, EC 2.3.1.7
   (8Z,11Z,14Z,17Z)-eicosatetraenoyl-CoA + L-carnitine <=> (8Z,11Z,14Z,17Z)-eicosatetraenoylcarnitine + CoA  (endoplasmic reticulum)
   Genes: CRAT

73. MAR02865
   (5Z,8Z,11Z,14Z,17Z)-eicosapentaenoylcarnitine [cytosol] + L-carnitine [endoplasmic reticulum] <=> (5Z,8Z,11Z,14Z,17Z)-eicosapentaenoylcarnitine [endoplasmic reticulum] + L-carnitine [cytosol]
   Genes: SLC22A5

74. MAR02866, EC 2.3.1.7
   (5Z,8Z,11Z,14Z,17Z)-eicosapentaenoyl-CoA + L-carnitine <=> (5Z,8Z,11Z,14Z,17Z)-eicosapentaenoylcarnitine + CoA  (endoplasmic reticulum)
   Genes: CRAT

75. MAR02867
   (7Z,10Z,13Z,16Z,19Z)-docosapentaenoylcarnitine [cytosol] + L-carnitine [endoplasmic reticulum] <=> (7Z,10Z,13Z,16Z,19Z)-docosapentaenoylcarnitine [endoplasmic reticulum] + L-carnitine [cytosol]
   Genes: SLC22A5

76. MAR02868, EC 2.3.1.7
   (7Z,10Z,13Z,16Z,19Z)-docosapentaenoyl-CoA + L-carnitine <=> (7Z,10Z,13Z,16Z,19Z)-docosapentaenoylcarnitine + CoA  (endoplasmic reticulum)
   Genes: CRAT

77. MAR02869
   docosahexaenoylcarnitine [endoplasmic reticulum] + L-carnitine [cytosol] <=> docosahexaenoylcarnitine [cytosol] + L-carnitine [endoplasmic reticulum]
   Genes: SLC22A5

78. MAR02870, EC 2.3.1.7
   (4Z,7Z,10Z,13Z,16Z,19Z)-docosahexaenoyl-CoA + L-carnitine <=> CoA + docosahexaenoylcarnitine  (endoplasmic reticulum)
   Genes: CRAT

79. MAR02871
   (11Z,14Z,17Z)-eicosatrienoylcarnitine [cytosol] + L-carnitine [endoplasmic reticulum] <=> (11Z,14Z,17Z)-eicosatrienoylcarnitine [endoplasmic reticulum] + L-carnitine [cytosol]
   Genes: SLC22A5

80. MAR02872, EC 2.3.1.7
   (11Z,14Z,17Z)-eicosatrienoyl-CoA + L-carnitine <=> (11Z,14Z,17Z)-eicosatrienoylcarnitine + CoA  (endoplasmic reticulum)
   Genes: CRAT

81. MAR02873
   13,16,19-docosatrienoylcarnitine [cytosol] + L-carnitine [endoplasmic reticulum] <=> 13,16,19-docosatrienoylcarnitine [endoplasmic reticulum] + L-carnitine [cytosol]
   Genes: SLC22A5

82. MAR02874, EC 2.3.1.7
   13,16,19-docosatrienoyl-CoA + L-carnitine <=> 13,16,19-docosatrienoylcarnitine + CoA  (endoplasmic reticulum)
   Genes: CRAT

83. MAR02875
   10,13,16,19-docosatetraenoylcarnitine [cytosol] + L-carnitine [endoplasmic reticulum] <=> 10,13,16,19-docosatetraenoylcarnitine [endoplasmic reticulum] + L-carnitine [cytosol]
   Genes: SLC22A5

84. MAR02876, EC 2.3.1.7
   10,13,16,19-docosatetraenoyl-CoA + L-carnitine <=> 10,13,16,19-docosatetraenoylcarnitine + CoA  (endoplasmic reticulum)
   Genes: CRAT

85. MAR02878
   12,15,18,21-tetracosatetraenoylcarnitine [cytosol] + L-carnitine [endoplasmic reticulum] <=> 12,15,18,21-tetracosatetraenoylcarnitine [endoplasmic reticulum] + L-carnitine [cytosol]
   Genes: SLC22A5

86. MAR02879, EC 2.3.1.7
   12,15,18,21-tetracosatetraenoyl-CoA + L-carnitine <=> 12,15,18,21-tetracosatetraenoylcarnitine + CoA  (endoplasmic reticulum)
   Genes: CRAT

87. MAR02880
   L-carnitine [cytosol] + linoleic-carnitine [endoplasmic reticulum] <=> L-carnitine [endoplasmic reticulum] + linoleic-carnitine [cytosol]
   Genes: SLC22A5

88. MAR02882, EC 2.3.1.7
   CoA + linoleic-carnitine <=> L-carnitine + linoleoyl-CoA  (endoplasmic reticulum)
   Genes: CRAT

89. MAR02884
   gamma-linolenoylcarnitine [endoplasmic reticulum] + L-carnitine [cytosol] <=> gamma-linolenoylcarnitine [cytosol] + L-carnitine [endoplasmic reticulum]
   Genes: SLC22A5

90. MAR02886, EC 2.3.1.7
   CoA + gamma-linolenoylcarnitine <=> gamma-linolenoyl-CoA + L-carnitine  (endoplasmic reticulum)
   Genes: CRAT

91. MAR02888
   eicosatrienoylcarnitine [endoplasmic reticulum] + L-carnitine [cytosol] <=> eicosatrienoylcarnitine [cytosol] + L-carnitine [endoplasmic reticulum]
   Genes: SLC22A5

92. MAR02890, EC 2.3.1.7
   CoA + eicosatrienoylcarnitine <=> dihomo-gamma-linolenoyl-CoA + L-carnitine  (endoplasmic reticulum)
   Genes: CRAT

93. MAR02892
   arachidonyl-carnitine [endoplasmic reticulum] + L-carnitine [cytosol] <=> arachidonyl-carnitine [cytosol] + L-carnitine [endoplasmic reticulum]
   Genes: SLC22A5

94. MAR02894, EC 2.3.1.7
   arachidonyl-carnitine + CoA <=> arachidonyl-CoA + L-carnitine  (endoplasmic reticulum)
   Genes: CRAT

95. MAR02896
   L-carnitine [cytosol] + ocosatetraenoylcarnitine [endoplasmic reticulum] <=> L-carnitine [endoplasmic reticulum] + ocosatetraenoylcarnitine [cytosol]
   Genes: SLC22A5

96. MAR02897, EC 2.3.1.7
   (7Z,10Z,13Z,16Z)-docosatetraenoyl-CoA + L-carnitine <=> CoA + ocosatetraenoylcarnitine  (endoplasmic reticulum)
   Genes: CRAT

97. MAR02898
   (4Z,7Z,10Z,13Z,16Z)-docosapentaenoylcarnitine [cytosol] + L-carnitine [endoplasmic reticulum] <=> (4Z,7Z,10Z,13Z,16Z)-docosapentaenoylcarnitine [endoplasmic reticulum] + L-carnitine [cytosol]
   Genes: SLC22A5

98. MAR02899, EC 2.3.1.7
   (4Z,7Z,10Z,13Z,16Z)-docosapentaenoyl-CoA + L-carnitine <=> (4Z,7Z,10Z,13Z,16Z)-docosapentaenoylcarnitine + CoA  (endoplasmic reticulum)
   Genes: CRAT

99. MAR02900
   eicosadienoylcarnitine [endoplasmic reticulum] + L-carnitine [cytosol] <=> eicosadienoylcarnitine [cytosol] + L-carnitine [endoplasmic reticulum]
   Genes: SLC22A5

100. MAR02901, EC 2.3.1.7
   (11Z,14Z)-eicosadienoyl-CoA + L-carnitine <=> CoA + eicosadienoylcarnitine  (endoplasmic reticulum)
   Genes: CRAT

101. MAR02902
   (13Z,16Z)-docosadienoylcarnitine [cytosol] + L-carnitine [endoplasmic reticulum] <=> (13Z,16Z)-docosadienoylcarnitine [endoplasmic reticulum] + L-carnitine [cytosol]
   Genes: SLC22A5

102. MAR02903, EC 2.3.1.7
   (13Z,16Z)-docosadienoyl-CoA + L-carnitine <=> (13Z,16Z)-docosadienoylcarnitine + CoA + H+  (endoplasmic reticulum)
   Genes: CRAT

103. MAR02904
   10,13,16-docosatrienoylcarnitine [cytosol] + L-carnitine [endoplasmic reticulum] <=> 10,13,16-docosatrienoylcarnitine [endoplasmic reticulum] + L-carnitine [cytosol]
   Genes: SLC22A5

104. MAR02905, EC 2.3.1.7
   10,13,16-docosatrienoyl-CoA + L-carnitine <=> 10,13,16-docosatrienoylcarnitine + CoA  (endoplasmic reticulum)
   Genes: CRAT

105. MAR02906, EC 2.3.1.21
   CoA + tricosanoylcarnitine <=> L-carnitine + tricosanoyl-CoA  (cytosol)
   Genes: CPT1A or CPT1C or CPT1B

106. MAR02907
   L-carnitine [cytosol] + tricosanoylcarnitine [endoplasmic reticulum] <=> L-carnitine [endoplasmic reticulum] + tricosanoylcarnitine [cytosol]
   Genes: SLC22A5

107. MAR02908, EC 2.3.1.7
   CoA + tricosanoylcarnitine <=> L-carnitine + tricosanoyl-CoA  (endoplasmic reticulum)
   Genes: CRAT

108. MAR02910
   L-carnitine [cytosol] + tetracosanoylcarnitine [endoplasmic reticulum] <=> L-carnitine [endoplasmic reticulum] + tetracosanoylcarnitine [cytosol]
   Genes: SLC22A5

109. MAR02911, EC 2.3.1.7
   CoA + tetracosanoylcarnitine <=> L-carnitine + tetracosanoyl-CoA  (endoplasmic reticulum)
   Genes: CRAT

110. MAR02913
   (15Z)-tetracosenoylcarnitine [cytosol] + L-carnitine [endoplasmic reticulum] <=> (15Z)-tetracosenoylcarnitine [endoplasmic reticulum] + L-carnitine [cytosol]
   Genes: SLC22A5

111. MAR02914, EC 2.3.1.7
   (15Z)-tetracosenoyl-CoA + L-carnitine <=> (15Z)-tetracosenoylcarnitine + CoA  (endoplasmic reticulum)
   Genes: CRAT

112. MAR02909, EC 2.3.1.21
   CoA + tetracosanoylcarnitine <=> L-carnitine + tetracosanoyl-CoA  (cytosol)
   Genes: CPT1A or CPT1C or CPT1B

113. MAR02912, EC 2.3.1.21
   (15Z)-tetracosenoyl-CoA + L-carnitine <=> (15Z)-tetracosenoylcarnitine + CoA  (cytosol)
   Genes: CPT1A or CPT1C or CPT1B

114. MAR02915, EC 2.3.1.21
   CoA + hexacosanoylcarnitine <=> hexacosanoyl-CoA + L-carnitine  (cytosol)
   Genes: CPT1A or CPT1C or CPT1B

115. MAR02916
   hexacosanoylcarnitine [endoplasmic reticulum] + L-carnitine [cytosol] <=> hexacosanoylcarnitine [cytosol] + L-carnitine [endoplasmic reticulum]
   Genes: SLC22A5

116. MAR02917, EC 2.3.1.7
   CoA + hexacosanoylcarnitine <=> hexacosanoyl-CoA + L-carnitine  (endoplasmic reticulum)
   Genes: CRAT

117. MAR02919
   hexacosenoylcarnitine [endoplasmic reticulum] + L-carnitine [cytosol] <=> hexacosenoylcarnitine [cytosol] + L-carnitine [endoplasmic reticulum]
   Genes: SLC22A5

118. MAR02918, EC 2.3.1.21
   CoA + hexacosenoylcarnitine <=> hexacosenoyl-CoA + L-carnitine  (cytosol)
   Genes: CPT1A or CPT1C or CPT1B

119. MAR02921, EC 2.3.1.21
   (9Z,12Z,15Z,18Z,21Z)-tetracosapentaenoyl-CoA + L-carnitine <=> (9Z,12Z,15Z,18Z,21Z)-tetracosapentaenoylcarnitine + CoA  (cytosol)
   Genes: CPT1A or CPT1C or CPT1B

120. MAR02922
   (9Z,12Z,15Z,18Z,21Z)-tetracosapentaenoylcarnitine [cytosol] + L-carnitine [endoplasmic reticulum] <=> (9Z,12Z,15Z,18Z,21Z)-tetracosapentaenoylcarnitine [endoplasmic reticulum] + L-carnitine [cytosol]
   Genes: SLC22A5

121. MAR02923, EC 2.3.1.7
   (9Z,12Z,15Z,18Z,21Z)-tetracosapentaenoyl-CoA + L-carnitine <=> (9Z,12Z,15Z,18Z,21Z)-tetracosapentaenoylcarnitine + CoA  (endoplasmic reticulum)
   Genes: CRAT

122. MAR02924, EC 2.3.1.21
   (9Z,12Z,15Z,18Z)-tetracosatetraenoyl-CoA + L-carnitine <=> (9Z,12Z,15Z,18Z)-tetracosatetraenoylcarnitine + CoA  (cytosol)
   Genes: CPT1A or CPT1C or CPT1B

123. MAR02925
   (9Z,12Z,15Z,18Z)-tetracosatetraenoylcarnitine [cytosol] + L-carnitine [endoplasmic reticulum] <=> (9Z,12Z,15Z,18Z)-tetracosatetraenoylcarnitine [endoplasmic reticulum] + L-carnitine [cytosol]
   Genes: SLC22A5

124. MAR02926, EC 2.3.1.7
   (9Z,12Z,15Z,18Z)-tetracosatetraenoyl-CoA + L-carnitine <=> (9Z,12Z,15Z,18Z)-tetracosatetraenoylcarnitine + CoA  (endoplasmic reticulum)
   Genes: CRAT

125. MAR02927, EC 2.3.1.21
   (6Z,9Z,12Z,15Z,18Z)-tetracosapentaenoyl-CoA + L-carnitine <=> (6Z,9Z,12Z,15Z,18Z)-tetracosapentaenoylcarnitine + CoA  (cytosol)
   Genes: CPT1A or CPT1C or CPT1B

126. MAR02928
   (6Z,9Z,12Z,15Z,18Z)-tetracosapentaenoylcarnitine [cytosol] + L-carnitine [endoplasmic reticulum] <=> (6Z,9Z,12Z,15Z,18Z)-tetracosapentaenoylcarnitine [endoplasmic reticulum] + L-carnitine [cytosol]
   Genes: SLC22A5

127. MAR02929, EC 2.3.1.7
   (6Z,9Z,12Z,15Z,18Z)-tetracosapentaenoyl-CoA + L-carnitine <=> (6Z,9Z,12Z,15Z,18Z)-tetracosapentaenoylcarnitine + CoA  (endoplasmic reticulum)
   Genes: CRAT

128. MAR02930, EC 2.3.1.21
   (6Z,9Z,12Z,15Z,18Z,21Z)-tetracosahexaenoyl-CoA + L-carnitine <=> (6Z,9Z,12Z,15Z,18Z,21Z)-tetracosahexaenoylcarnitine + CoA  (cytosol)
   Genes: CPT1A or CPT1C or CPT1B

129. MAR02931
   (6Z,9Z,12Z,15Z,18Z,21Z)-tetracosahexaenoylcarnitine [cytosol] + L-carnitine [endoplasmic reticulum] <=> (6Z,9Z,12Z,15Z,18Z,21Z)-tetracosahexaenoylcarnitine [endoplasmic reticulum] + L-carnitine [cytosol]
   Genes: SLC22A5

130. MAR02932, EC 2.3.1.7
   (6Z,9Z,12Z,15Z,18Z,21Z)-tetracosahexaenoyl-CoA + L-carnitine <=> (6Z,9Z,12Z,15Z,18Z,21Z)-tetracosahexaenoylcarnitine + CoA  (endoplasmic reticulum)
   Genes: CRAT

131. MAR02920, EC 2.3.1.7
   CoA + hexacosenoylcarnitine <=> hexacosenoyl-CoA + L-carnitine  (endoplasmic reticulum)
   Genes: CRAT